glyoxylate assimilation in an organism or community that the file does not name
Subsystem of SGB_010 (petemeng/metagenomics-best-practices), a genome-scale metabolic model of an organism or community that the file does not name. It holds 5 reactions and 3 genes.

1. carbonate hydro-lyase (carbon-dioxide-forming) (rxn00102_c0), EC 4.2.1.1
   H+ + H2CO3 <-> H2O + CO2  (cytosol)
   Genes: SGB_010__k141_26265_7
   KEGG R00132, R10092; MetaNetX MNXR100482

2. 3-oxopropanoate:NADP+ oxidoreductase (CoA-malonylating) (rxn00532_c0), EC 1.2.1.75
   NADP + CoA + 3-Oxopropanoate <-> H+ + NADPH + Malonyl-CoA  (cytosol)
   Genes: SGB_010__k141_21780_50
   KEGG R00740; MetaNetX MNXR106663

3. Acetyl-CoA carbon-dioxide ligase (rxn05321_c0), EC 2.1.3.15
   Acetyl-CoA + carboxybiotin -> Malonyl-CoA + BIOT  (cytosol)
   Genes: SGB_010__k141_33110_14

4. biotin-carboxyl-carrier-protein:carbon-dioxide ligase (ADP-forming) (rxn06672_c0), EC 6.3.4.14
   ATP + H2CO3 + Holo-[carboxylase] -> Phosphate + H+ + ADP + Carboxybiotin-carboxyl-carrier protein  (cytosol)
   Genes: SGB_010__k141_33110_14
   KEGG R04385; MetaNetX MNXR96330

5. Acetyl-CoA:carbon-dioxide ligase (ADP-forming) (rxn06673_c0), EC 2.1.3.15
   Acetyl-CoA + Carboxybiotin-carboxyl-carrier protein -> Malonyl-CoA + Holo-[carboxylase]  (cytosol)
   Genes: SGB_010__k141_33110_14
   KEGG R04386; MetaNetX MNXR95220

Genes: SGB_010__k141_26265_7, SGB_010__k141_21780_50, SGB_010__k141_33110_14